A KEGG organism pathway
Organism: Thermodesulfovibrio autotrophicus (Prokaryotes > Bacteria > Nitrospirota > Thermodesulfovibrio) (part 1 of 2)
Genes are placed on KEGG's reference pathway by orthology. The organism may not use every step.

[Reaction sequence 1]
Step 1: Pyruvate <=> (S)-2-Acetolactate. (S)-2-Acetolactate + CO2 <=> 2 Pyruvate (R00226, EC 2.2.1.6). Catalysed by acetolactate synthase I/II/III large subunit: ilvB (V4D30_00590); acetolactate synthase I/III small subunit: ilvN (V4D30_00585).
Step 2: (S)-2-Acetolactate <=> 3-Hydroxy-3-methyl-2-oxobutanoic acid (R05071, EC 1.1.1.86). Catalysed by ketol-acid reductoisomerase: ilvC (V4D30_01875).
Step 3: 3-Hydroxy-3-methyl-2-oxobutanoic acid <=> (R)-2,3-Dihydroxy-3-methylbutanoate. (R)-2,3-Dihydroxy-3-methylbutanoate + NADP+ <=> 3-Hydroxy-3-methyl-2-oxobutanoic acid + NADPH + H+ (R04440, EC 1.1.1.86). Catalysed by ketol-acid reductoisomerase: ilvC.
* Alternative to steps 2-3: (S)-2-Acetolactate => (R)-2,3-Dihydroxy-3-methylbutanoate. (R)-2,3-Dihydroxy-3-methylbutanoate + NADP+ <=> (S)-2-Acetolactate + NADPH + H+ (R04439, EC 1.1.1.86). Catalysed by ketol-acid reductoisomerase: ilvC.
Step 4: (R)-2,3-Dihydroxy-3-methylbutanoate <=> 3-Methyl-2-oxobutanoic acid. (R)-2,3-Dihydroxy-3-methylbutanoate <=> 3-Methyl-2-oxobutanoic acid + H2O (R04441, EC 4.2.1.9). Catalysed by dihydroxy-acid dehydratase: ilvD (V4D30_03935).
Step 5: 3-Methyl-2-oxobutanoic acid <=> L-Valine. L-Valine + 2-Oxoglutarate <=> 3-Methyl-2-oxobutanoic acid + L-Glutamate (R01214, EC 2.6.1.42). Catalysed by branched-chain amino acid aminotransferase: V4D30_02705.
Step 6: New starting compound: 2-Oxobutanoate <=> (S)-2-Aceto-2-hydroxybutanoate. Pyruvate + 2-Oxobutanoate <=> (S)-2-Aceto-2-hydroxybutanoate + CO2 (R08648, EC 2.2.1.6). Catalysed by acetolactate synthase I/II/III large subunit: ilvB; acetolactate synthase I/III small subunit: ilvN.
Step 7: (S)-2-Aceto-2-hydroxybutanoate <=> (R)-3-Hydroxy-3-methyl-2-oxopentanoate (R05069, EC 1.1.1.86). Catalysed by ketol-acid reductoisomerase: ilvC.
Step 8: (R)-3-Hydroxy-3-methyl-2-oxopentanoate <=> (R)-2,3-Dihydroxy-3-methylpentanoate. (R)-2,3-Dihydroxy-3-methylpentanoate + NADP+ <=> (R)-3-Hydroxy-3-methyl-2-oxopentanoate + NADPH + H+ (R05068, EC 1.1.1.86). Catalysed by ketol-acid reductoisomerase: ilvC.
Step 9: (R)-2,3-Dihydroxy-3-methylpentanoate <=> (S)-3-Methyl-2-oxopentanoic acid. (R)-2,3-Dihydroxy-3-methylpentanoate <=> (S)-3-Methyl-2-oxopentanoic acid + H2O (R05070, EC 4.2.1.9). Catalysed by dihydroxy-acid dehydratase: ilvD.
Step 10: (S)-3-Methyl-2-oxopentanoic acid <=> L-Isoleucine. L-Isoleucine + 2-Oxoglutarate <=> (S)-3-Methyl-2-oxopentanoic acid + L-Glutamate (R02199, EC 2.6.1.42). Catalysed by branched-chain amino acid aminotransferase: V4D30_02705.

[Reaction sequence 2]
Step 1: L-Aspartate <=> 4-Phospho-L-aspartate. ATP + L-Aspartate <=> ADP + 4-Phospho-L-aspartate (R00480, EC 2.7.2.4). Catalysed by aspartate kinase: V4D30_08910.
Step 2: 4-Phospho-L-aspartate <=> L-Aspartate 4-semialdehyde. L-Aspartate 4-semialdehyde + Orthophosphate + NADP+ <=> 4-Phospho-L-aspartate + NADPH + H+ (R02291, EC 1.2.1.11). Catalysed by aspartate-semialdehyde dehydrogenase: V4D30_08310.
Step 3: L-Aspartate 4-semialdehyde <=> (2S,4S)-4-Hydroxy-2,3,4,5-tetrahydrodipicolinate. L-Aspartate 4-semialdehyde + Pyruvate <=> (2S,4S)-4-Hydroxy-2,3,4,5-tetrahydrodipicolinate + H2O (R10147, EC 4.3.3.7). Catalysed by 4-hydroxy-tetrahydrodipicolinate synthase: dapA (V4D30_04400).
Step 4: (2S,4S)-4-Hydroxy-2,3,4,5-tetrahydrodipicolinate <=> 2,3,4,5-Tetrahydrodipicolinate. 2,3,4,5-Tetrahydrodipicolinate + NAD+ + H2O <=> (2S,4S)-4-Hydroxy-2,3,4,5-tetrahydrodipicolinate + NADH + H+ (R04198, EC 1.17.1.8). Catalysed by 4-hydroxy-tetrahydrodipicolinate reductase: dapB (V4D30_05350). Alternatively: 2,3,4,5-Tetrahydrodipicolinate + NADP+ + H2O <=> (2S,4S)-4-Hydroxy-2,3,4,5-tetrahydrodipicolinate + NADPH + H+ (R04199, EC 1.17.1.8). Catalysed by 4-hydroxy-tetrahydrodipicolinate reductase: dapB.
Step 5: 2,3,4,5-Tetrahydrodipicolinate <=> LL-2,6-Diaminoheptanedioate. LL-2,6-Diaminoheptanedioate + 2-Oxoglutarate <=> 2,3,4,5-Tetrahydrodipicolinate + L-Glutamate + H2O (R07613, EC 2.6.1.83). Catalysed by LL-diaminopimelate aminotransferase: V4D30_07965.
Step 6: LL-2,6-Diaminoheptanedioate <=> meso-2,6-Diaminoheptanedioate (R02735, EC 5.1.1.7). Catalysed by diaminopimelate epimerase: dapF (V4D30_02780).
Step 7: meso-2,6-Diaminoheptanedioate <=> L-Lysine. meso-2,6-Diaminoheptanedioate <=> L-Lysine + CO2 (R00451, EC 4.1.1.20). Catalysed by diaminopimelate decarboxylase: lysA (V4D30_02785).

[Reaction sequence 3]
Step 1: Phosphoenolpyruvate + D-Erythrose 4-phosphate <=> 2-Dehydro-3-deoxy-D-arabino-heptonate 7-phosphate. Phosphoenolpyruvate + D-Erythrose 4-phosphate + H2O <=> 2-Dehydro-3-deoxy-D-arabino-heptonate 7-phosphate + Orthophosphate (R01826, EC 2.5.1.54). Catalysed by 3-deoxy-7-phosphoheptulonate synthase: aroF (V4D30_05015), aroF (V4D30_09275).
Step 2: 2-Dehydro-3-deoxy-D-arabino-heptonate 7-phosphate <=> 3-Dehydroquinate. 2-Dehydro-3-deoxy-D-arabino-heptonate 7-phosphate <=> 3-Dehydroquinate + Orthophosphate (R03083, EC 4.2.3.4). Catalysed by 3-dehydroquinate synthase: aroB (V4D30_07450).
Step 3: 3-Dehydroquinate <=> 3-Dehydroshikimate. 3-Dehydroquinate <=> 3-Dehydroshikimate + H2O (R03084, EC 4.2.1.10). Catalysed by 3-dehydroquinate dehydratase I: aroD (V4D30_07820).
Step 4: 3-Dehydroshikimate <=> Shikimate. Shikimate + NADP+ <=> 3-Dehydroshikimate + NADPH + H+ (R02413, EC 1.1.1.25). Catalysed by shikimate dehydrogenase: aroE (V4D30_09605).
Step 5: Shikimate <=> Shikimate 3-phosphate. ATP + Shikimate <=> ADP + Shikimate 3-phosphate (R02412, EC 2.7.1.71). Catalysed by shikimate kinase: V4D30_07455.
Step 6: Shikimate 3-phosphate <=> 5-O-(1-Carboxyvinyl)-3-phosphoshikimate. Phosphoenolpyruvate + Shikimate 3-phosphate <=> Orthophosphate + 5-O-(1-Carboxyvinyl)-3-phosphoshikimate (R03460, EC 2.5.1.19). Catalysed by 3-phosphoshikimate 1-carboxyvinyltransferase: aroA (V4D30_09240).
Step 7: 5-O-(1-Carboxyvinyl)-3-phosphoshikimate <=> Chorismate. 5-O-(1-Carboxyvinyl)-3-phosphoshikimate <=> Chorismate + Orthophosphate (R01714, EC 4.2.3.5). Catalysed by chorismate synthase: aroC (V4D30_03710).

[Reaction sequence 4]
Step 1: Chorismate <=> Anthranilate. Chorismate + Ammonia <=> Anthranilate + Pyruvate + H2O (R00985, EC 4.1.3.27). Catalysed by anthranilate synthase component I: trpE (V4D30_05825); anthranilate synthase component II: V4D30_05820. Alternatively: Chorismate + L-Glutamine <=> Anthranilate + Pyruvate + L-Glutamate (R00986, EC 4.1.3.27). Catalysed by anthranilate synthase component I: trpE; anthranilate synthase component II: V4D30_05820.
Step 2: Anthranilate <=> N-(5-Phospho-D-ribosyl)anthranilate. N-(5-Phospho-D-ribosyl)anthranilate + Diphosphate <=> Anthranilate + 5-Phospho-alpha-D-ribose 1-diphosphate (R01073, EC 2.4.2.18). Catalysed by anthranilate phosphoribosyltransferase: trpD (V4D30_05815).
Step 3: N-(5-Phospho-D-ribosyl)anthranilate <=> 1-(2-Carboxyphenylamino)-1-deoxy-D-ribulose 5-phosphate (R03509, EC 5.3.1.24). Catalysed by phosphoribosylanthranilate isomerase: V4D30_01585, V4D30_03560.
Step 4: 1-(2-Carboxyphenylamino)-1-deoxy-D-ribulose 5-phosphate <=> Indoleglycerol phosphate. 1-(2-Carboxyphenylamino)-1-deoxy-D-ribulose 5-phosphate <=> Indoleglycerol phosphate + CO2 + H2O (R03508, EC 4.1.1.48). Catalysed by indole-3-glycerol phosphate synthase: trpC (V4D30_08015).
Step 5: Indoleglycerol phosphate <=> L-Tryptophan. L-Serine + Indoleglycerol phosphate <=> L-Tryptophan + D-Glyceraldehyde 3-phosphate + H2O (R02722, EC 4.2.1.20). Catalysed by tryptophan synthase alpha chain: trpA (V4D30_09775); tryptophan synthase beta chain: trpB (V4D30_09770); tryptophan synthase beta chain: V4D30_08535.

[Reaction sequence 5]
Step 1: L-Valine <=> 3-Methyl-2-oxobutanoic acid. Reaction R01214 (V4D30_02705), as in step 5 of reaction sequence 1.
Step 2: 3-Methyl-2-oxobutanoic acid <=> 2-Dehydropantoate. 5,10-Methylenetetrahydrofolate + 3-Methyl-2-oxobutanoic acid + H2O <=> Tetrahydrofolate + 2-Dehydropantoate (R01226, EC 2.1.2.11). Catalysed by 3-methyl-2-oxobutanoate hydroxymethyltransferase: panB (V4D30_07885).
Step 3: 2-Dehydropantoate <=> (R)-Pantoate. (R)-Pantoate + NADP+ <=> 2-Dehydropantoate + NADPH + H+ (R02472, EC 1.1.1.169). Catalysed by 2-dehydropantoate 2-reductase: V4D30_00635.
Step 4: New starting compound: L-Aspartate <=> beta-Alanine. L-Aspartate <=> beta-Alanine + CO2 (R00489, EC 4.1.1.11). Catalysed by aspartate 1-decarboxylase: panD (V4D30_07320).
Step 5: (R)-Pantoate + beta-Alanine <=> Pantothenate. ATP + (R)-Pantoate + beta-Alanine <=> AMP + Diphosphate + Pantothenate (R02473, EC 6.3.2.1). Catalysed by pantoate--beta-alanine ligase: panC (V4D30_09500).

[Reaction sequence 6]
Step 1: 3-Methyl-2-oxobutanoic acid + Acetyl-CoA <=> alpha-Isopropylmalate. alpha-Isopropylmalate + CoA <=> Acetyl-CoA + 3-Methyl-2-oxobutanoic acid + H2O (R01213, EC 2.3.3.13). Catalysed by 2-isopropylmalate synthase: V4D30_01890, cimA (V4D30_03435).
Step 2: alpha-Isopropylmalate <=> (2R,3S)-3-Isopropylmalate. alpha-Isopropylmalate <=> 2-Isopropylmaleate + H2O (R03968, EC 4.2.1.33). Catalysed by 3-isopropylmalate/(R)-2-methylmalate dehydratase large subunit: leuC (V4D30_03960); 3-isopropylmalate/(R)-2-methylmalate dehydratase small subunit: leuD (V4D30_08300). Then: (2R,3S)-3-Isopropylmalate <=> 2-Isopropylmaleate + H2O (R04001, EC 4.2.1.33). Catalysed by 3-isopropylmalate/(R)-2-methylmalate dehydratase large subunit: leuC; 3-isopropylmalate/(R)-2-methylmalate dehydratase small subunit: leuD.
Step 3: (2R,3S)-3-Isopropylmalate => 4-Methyl-2-oxopentanoate. (2R,3S)-3-Isopropylmalate + NAD+ <=> (2S)-2-Isopropyl-3-oxosuccinate + NADH + H+ (R04426, EC 1.1.1.85). Catalysed by 3-isopropylmalate dehydrogenase: V4D30_08305. Then: 4-Methyl-2-oxopentanoate + CO2 <=> (2S)-2-Isopropyl-3-oxosuccinate (R01652). Non-enzymatic.

[Reaction sequence 7]
Step 1: D-Glucose 1-phosphate <=> dTDP-glucose. dTTP + D-Glucose 1-phosphate <=> Diphosphate + dTDP-glucose (R02328, EC 2.7.7.24). Catalysed by glucose-1-phosphate thymidylyltransferase: rfbA (V4D30_01230).
Step 2: dTDP-glucose <=> dTDP-4-oxo-6-deoxy-D-glucose. dTDP-glucose <=> dTDP-4-oxo-6-deoxy-D-glucose + H2O (R06513, EC 4.2.1.46). Catalysed by dTDP-glucose 4,6-dehydratase: V4D30_00605.
Step 3: dTDP-4-oxo-6-deoxy-D-glucose <=> dTDP-4-dehydro-beta-L-rhamnose (R06514, EC 5.1.3.13). Catalysed by dTDP-4-dehydrorhamnose 3,5-epimerase: rfbC (V4D30_01250).
Step 4: dTDP-4-dehydro-beta-L-rhamnose <=> dTDP-L-rhamnose. dTDP-L-rhamnose + NADP+ <=> dTDP-4-dehydro-beta-L-rhamnose + NADPH + H+ (R02777, EC 1.1.1.133). Catalysed by dTDP-4-dehydrorhamnose reductase: rfbD (V4D30_01260).

[Reaction sequence 8 (genes listed for only part of it)]
Step 1: L-Glutamate <=> L-Glutamyl-tRNA(Glu). tRNA(Glu) + L-Glutamate + ATP <=> L-Glutamyl-tRNA(Glu) + Diphosphate + AMP (R05578, EC 6.1.1.17). Catalysed by glutamyl-tRNA synthetase: gltX (V4D30_08610).
Step 2: L-Glutamyl-tRNA(Glu) <=> (S)-4-Amino-5-oxopentanoate. L-Glutamyl-tRNA(Glu) + NADPH + H+ <=> (S)-4-Amino-5-oxopentanoate + tRNA(Glu) + NADP+ (R04109, EC 1.2.1.70). Catalysed by glutamyl-tRNA reductase: hemA (V4D30_04690).
Step 3: (S)-4-Amino-5-oxopentanoate <=> 5-Aminolevulinate. 5-Aminolevulinate <=> (S)-4-Amino-5-oxopentanoate (R02272, EC 5.4.3.8). Catalysed by glutamate-1-semialdehyde 2,1-aminomutase: hemL (V4D30_08210).
Step 4: 5-Aminolevulinate <=> Porphobilinogen. 2 5-Aminolevulinate <=> Porphobilinogen + 2 H2O (R00036, EC 4.2.1.24). Catalysed by porphobilinogen synthase: hemB (V4D30_01965).
Step 5: Porphobilinogen <=> Hydroxymethylbilane. 4 Porphobilinogen + H2O <=> Hydroxymethylbilane + 4 Ammonia (R00084, EC 2.5.1.61). Catalysed by hydroxymethylbilane synthase: hemC (V4D30_04685).
Step 6: Hydroxymethylbilane <=> Uroporphyrinogen III. Hydroxymethylbilane <=> Uroporphyrinogen III + H2O (R03165, EC 4.2.1.75). Catalysed by uroporphyrinogen III methyltransferase / synthase: cobA (V4D30_04680).
Step 7: Uroporphyrinogen III <=> Coproporphyrinogen III. Uroporphyrinogen III <=> Coproporphyrinogen III + 4 CO2 (R03197, EC 4.1.1.37). Catalysed by uroporphyrinogen decarboxylase: hemE (V4D30_01525).
Step 8: Coproporphyrinogen III <=> Protoporphyrinogen IX. Reaction R03220 or R06895. No gene is listed for this step.
Step 9: Protoporphyrinogen IX <=> Protoporphyrin. Protoporphyrinogen IX + 3 Oxygen <=> Protoporphyrin + 3 Hydrogen peroxide (R03222, EC 1.3.3.4). Catalysed by protoporphyrinogen/coproporphyrinogen III oxidase: hemG (V4D30_04675).
Step 10: Protoporphyrin <=> Heme. Protoporphyrin + Fe2+ <=> Heme + 2 H+ (R00310, EC 4.98.1.1). Catalysed by protoporphyrin/coproporphyrin ferrochelatase: hemH (V4D30_01710).

[Reaction sequence 9 (genes listed for only part of it)]
Step 1: GTP <=> 2,5-Diamino-6-(5-phospho-D-ribosylamino)pyrimidin-4(3H)-one. GTP + 4 H2O <=> Formate + 2,5-Diamino-6-(5-phospho-D-ribosylamino)pyrimidin-4(3H)-one + 2 Orthophosphate (R00425, EC 3.5.4.25). Catalysed by 3,4-dihydroxy 2-butanone 4-phosphate synthase / GTP cyclohydrolase II: V4D30_06725.
Step 2: 2,5-Diamino-6-(5-phospho-D-ribosylamino)pyrimidin-4(3H)-one <=> 5-Amino-6-(5'-phosphoribosylamino)uracil. 2,5-Diamino-6-(5-phospho-D-ribosylamino)pyrimidin-4(3H)-one + H2O <=> 5-Amino-6-(5'-phosphoribosylamino)uracil + Ammonia (R03459, EC 3.5.4.26). Catalysed by diaminohydroxyphosphoribosylaminopyrimidine deaminase / 5-amino-6-(5-phosphoribosylamino)uracil reductase: ribD (V4D30_00440).
Step 3: 5-Amino-6-(5'-phosphoribosylamino)uracil <=> 5-Amino-6-(5'-phospho-D-ribitylamino)uracil. 5-Amino-6-(5'-phospho-D-ribitylamino)uracil + NADP+ <=> 5-Amino-6-(5'-phosphoribosylamino)uracil + NADPH + H+ (R03458, EC 1.1.1.193). Catalysed by diaminohydroxyphosphoribosylaminopyrimidine deaminase / 5-amino-6-(5-phosphoribosylamino)uracil reductase: ribD.
Step 4: 5-Amino-6-(5'-phospho-D-ribitylamino)uracil <=> 5-Amino-6-(1-D-ribitylamino)uracil. Reaction R07280. No gene is listed for this step.
Step 5: New starting compound: D-Ribulose 5-phosphate <=> L-3,4-Dihydroxybutan-2-one 4-phosphate. D-Ribulose 5-phosphate <=> L-3,4-Dihydroxybutan-2-one 4-phosphate + Formate (R07281, EC 4.1.99.12). Catalysed by 3,4-dihydroxy 2-butanone 4-phosphate synthase / GTP cyclohydrolase II: V4D30_06725.
Step 6: 5-Amino-6-(1-D-ribitylamino)uracil + L-3,4-Dihydroxybutan-2-one 4-phosphate <=> 6,7-Dimethyl-8-(D-ribityl)lumazine. 5-Amino-6-(1-D-ribitylamino)uracil + L-3,4-Dihydroxybutan-2-one 4-phosphate <=> 6,7-Dimethyl-8-(D-ribityl)lumazine + 2 H2O + Orthophosphate (R04457, EC 2.5.1.78). Catalysed by 6,7-dimethyl-8-ribityllumazine synthase: ribE (V4D30_05970).
Step 7: 6,7-Dimethyl-8-(D-ribityl)lumazine <=> Riboflavin. 2 6,7-Dimethyl-8-(D-ribityl)lumazine <=> Riboflavin + 5-Amino-6-(1-D-ribitylamino)uracil (R00066, EC 2.5.1.9). Catalysed by riboflavin synthase: V4D30_03615.
Step 8: Riboflavin <=> FMN. ATP + Riboflavin <=> ADP + FMN (R00549, EC 2.7.1.26). Catalysed by riboflavin kinase / FMN adenylyltransferase: V4D30_02030.
Step 9: FMN <=> FAD. ATP + FMN <=> Diphosphate + FAD (R00161, EC 2.7.7.2). Catalysed by riboflavin kinase / FMN adenylyltransferase: V4D30_02030.

[Reaction sequence 10 (genes listed for only part of it)]
Step 1: 5-Phospho-alpha-D-ribose 1-diphosphate <=> 1-(5-Phospho-D-ribosyl)-ATP. 1-(5-Phospho-D-ribosyl)-ATP + Diphosphate <=> ATP + 5-Phospho-alpha-D-ribose 1-diphosphate (R01071, EC 2.4.2.17). Catalysed by ATP phosphoribosyltransferase: hisG (V4D30_05200).
Step 2: 1-(5-Phospho-D-ribosyl)-ATP <=> Phosphoribosyl-AMP. Reaction R04035. No gene is listed for this step.
Step 3: Phosphoribosyl-AMP <=> 5-(5-Phospho-D-ribosylaminoformimino)-1-(5-phosphoribosyl)-imidazole-4-carboxamide. Phosphoribosyl-AMP + H2O <=> 5-(5-Phospho-D-ribosylaminoformimino)-1-(5-phosphoribosyl)-imidazole-4-carboxamide (R04037, EC 3.5.4.19). Catalysed by phosphoribosyl-AMP cyclohydrolase: hisI (V4D30_03440).
Step 4: 5-(5-Phospho-D-ribosylaminoformimino)-1-(5-phosphoribosyl)-imidazole-4-carboxamide <=> N-(5'-Phospho-D-1'-ribulosylformimino)-5-amino-1-(5''-phospho-D-ribosyl)-4-imidazolecarboxamide (R04640, EC 5.3.1.16). Catalysed by phosphoribosylformimino-5-aminoimidazole carboxamide ribotide isomerase: hisA (V4D30_06300).
Step 5: N-(5'-Phospho-D-1'-ribulosylformimino)-5-amino-1-(5''-phospho-D-ribosyl)-4-imidazolecarboxamide <=> D-erythro-1-(Imidazol-4-yl)glycerol 3-phosphate. N-(5'-Phospho-D-1'-ribulosylformimino)-5-amino-1-(5''-phospho-D-ribosyl)-4-imidazolecarboxamide + L-Glutamine <=> D-erythro-1-(Imidazol-4-yl)glycerol 3-phosphate + 1-(5'-Phosphoribosyl)-5-amino-4-imidazolecarboxamide + L-Glutamate (R04558, EC 4.3.2.10). Catalysed by imidazole glycerol-phosphate synthase subunit HisF: hisF (V4D30_06290); imidazole glycerol-phosphate synthase subunit HisH: hisH (V4D30_07495).
Step 6: D-erythro-1-(Imidazol-4-yl)glycerol 3-phosphate <=> 3-(Imidazol-4-yl)-2-oxopropyl phosphate. D-erythro-1-(Imidazol-4-yl)glycerol 3-phosphate <=> 3-(Imidazol-4-yl)-2-oxopropyl phosphate + H2O (R03457, EC 4.2.1.19). Catalysed by imidazoleglycerol-phosphate dehydratase: hisB (V4D30_01820).
Step 7: 3-(Imidazol-4-yl)-2-oxopropyl phosphate <=> L-Histidinol phosphate. L-Histidinol phosphate + 2-Oxoglutarate <=> 3-(Imidazol-4-yl)-2-oxopropyl phosphate + L-Glutamate (R03243, EC 2.6.1.9). Catalysed by histidinol-phosphate aminotransferase: hisC (V4D30_01825), hisC (V4D30_09280).
Step 8: L-Histidinol phosphate <=> L-Histidinol. Reaction R03013. No gene is listed for this step.
Step 9: L-Histidinol <=> L-Histidinal. L-Histidinol + NAD+ <=> L-Histidinal + NADH + H+ (R03012, EC 1.1.1.23). Catalysed by histidinol dehydrogenase: hisD (V4D30_05415).
Step 10: L-Histidinal <=> L-Histidine. L-Histidinal + H2O + NAD+ <=> L-Histidine + NADH + H+ (R01163, EC 1.1.1.23). Catalysed by histidinol dehydrogenase: hisD.

[Reaction sequence 11 (genes listed for only part of it)]
Step 1: D-Glyceraldehyde 3-phosphate + Pyruvate <=> 1-Deoxy-D-xylulose 5-phosphate. Reaction R05636. No gene is listed for this step.
Step 2: 1-Deoxy-D-xylulose 5-phosphate <=> 2-C-Methyl-D-erythritol 4-phosphate. 2-C-Methyl-D-erythritol 4-phosphate + NADP+ <=> 1-Deoxy-D-xylulose 5-phosphate + NADPH + H+ (R05688, EC 1.1.1.267). Catalysed by 1-deoxy-D-xylulose-5-phosphate reductoisomerase: V4D30_06965.
Step 3: 2-C-Methyl-D-erythritol 4-phosphate <=> 4-(Cytidine 5'-diphospho)-2-C-methyl-D-erythritol. 2-C-Methyl-D-erythritol 4-phosphate + CTP <=> 4-(Cytidine 5'-diphospho)-2-C-methyl-D-erythritol + Diphosphate (R05633, EC 2.7.7.60). Catalysed by 2-C-methyl-D-erythritol 4-phosphate cytidylyltransferase / 2-C-methyl-D-erythritol 2,4-cyclodiphosphate synthase: ispD (V4D30_07475).
Step 4: 4-(Cytidine 5'-diphospho)-2-C-methyl-D-erythritol <=> 2-Phospho-4-(cytidine 5'-diphospho)-2-C-methyl-D-erythritol. 4-(Cytidine 5'-diphospho)-2-C-methyl-D-erythritol + ATP <=> 2-Phospho-4-(cytidine 5'-diphospho)-2-C-methyl-D-erythritol + ADP (R05634, EC 2.7.1.148). Catalysed by 4-diphosphocytidyl-2-C-methyl-D-erythritol kinase: ispE (V4D30_05100).
Step 5: 2-Phospho-4-(cytidine 5'-diphospho)-2-C-methyl-D-erythritol <=> 2-C-Methyl-D-erythritol 2,4-cyclodiphosphate. 2-Phospho-4-(cytidine 5'-diphospho)-2-C-methyl-D-erythritol <=> 2-C-Methyl-D-erythritol 2,4-cyclodiphosphate + CMP (R05637, EC 4.6.1.12). Catalysed by 2-C-methyl-D-erythritol 4-phosphate cytidylyltransferase / 2-C-methyl-D-erythritol 2,4-cyclodiphosphate synthase: ispD.
Step 6: 2-C-Methyl-D-erythritol 2,4-cyclodiphosphate <=> 1-Hydroxy-2-methyl-2-butenyl 4-diphosphate. 2-C-Methyl-D-erythritol 2,4-cyclodiphosphate + 2 Reduced ferredoxin <=> 1-Hydroxy-2-methyl-2-butenyl 4-diphosphate + H2O + 2 Oxidized ferredoxin (R08689, EC 1.17.7.1). Catalysed by (E)-4-hydroxy-3-methylbut-2-enyl-diphosphate synthase: ispG (V4D30_06460). Alternatively: 1-Hydroxy-2-methyl-2-butenyl 4-diphosphate + H2O + Oxidized flavodoxin <=> 2-C-Methyl-D-erythritol 2,4-cyclodiphosphate + Reduced flavodoxin (R10859, EC 1.17.7.3). Catalysed by (E)-4-hydroxy-3-methylbut-2-enyl-diphosphate synthase: ispG.
Step 7: 1-Hydroxy-2-methyl-2-butenyl 4-diphosphate <=> Isopentenyl diphosphate. 1-Hydroxy-2-methyl-2-butenyl 4-diphosphate + 2 Reduced ferredoxin + 2 H+ <=> Isopentenyl diphosphate + 2 Oxidized ferredoxin + H2O (R05884, EC 1.17.7.4). Catalysed by 4-hydroxy-3-methylbut-2-en-1-yl diphosphate reductase: ispH (V4D30_09230).
Step 8: Isopentenyl diphosphate <=> Dimethylallyl diphosphate. Reaction R01123. No gene is listed for this step.

[Reaction sequence 12 (genes listed for only part of it)]
Step 1: L-Glutamyl-tRNA(Glu) <=> (S)-4-Amino-5-oxopentanoate. Reaction R04109 (hemA), as in step 2 of reaction sequence 8.
Step 2: (S)-4-Amino-5-oxopentanoate <=> 5-Aminolevulinate. Reaction R02272 (hemL), as in step 3 of reaction sequence 8.
Step 3: 5-Aminolevulinate <=> Porphobilinogen. Reaction R00036 (hemB), as in step 4 of reaction sequence 8.
Step 4: Porphobilinogen <=> Hydroxymethylbilane. Reaction R00084 (hemC), as in step 5 of reaction sequence 8.
Step 5: Hydroxymethylbilane <=> Uroporphyrinogen III. Reaction R03165 (cobA), as in step 6 of reaction sequence 8.
Step 6: Uroporphyrinogen III <=> Precorrin 2. 2 S-Adenosyl-L-methionine + Uroporphyrinogen III <=> 2 S-Adenosyl-L-homocysteine + Precorrin 2 (R03194, EC 2.1.1.107). Catalysed by uroporphyrinogen III methyltransferase / synthase: cobA.
Step 7: Precorrin 2 <=> Sirohydrochlorin. Precorrin 2 + NAD+ <=> Sirohydrochlorin + NADH + H+ (R03947, EC 1.3.1.76). Catalysed by precorrin-2 dehydrogenase: V4D30_04735.
Step 8: Sirohydrochlorin <=> Siroheme. Reaction R02864. No gene is listed for this step.

[Reaction sequence 13 (genes listed for only part of it)]
Step 1: L-Aspartate <=> 4-Phospho-L-aspartate. Reaction R00480 (V4D30_08910), as in step 1 of reaction sequence 2.
Step 2: 4-Phospho-L-aspartate <=> L-Aspartate 4-semialdehyde. Reaction R02291 (V4D30_08310), as in step 2 of reaction sequence 2.
Step 3: L-Aspartate 4-semialdehyde <=> L-Homoserine. L-Homoserine + NAD+ <=> L-Aspartate 4-semialdehyde + NADH + H+ (R01773, EC 1.1.1.3). Catalysed by homoserine dehydrogenase: V4D30_05490. Alternatively: L-Homoserine + NADP+ <=> L-Aspartate 4-semialdehyde + NADPH + H+ (R01775, EC 1.1.1.3). Catalysed by homoserine dehydrogenase: V4D30_05490.
Step 4: L-Homoserine <=> O-Phospho-L-homoserine. Reaction R01771. No gene is listed for this step.
Step 5: O-Phospho-L-homoserine <=> L-Threonine. O-Phospho-L-homoserine + H2O <=> L-Threonine + Orthophosphate (R01466, EC 4.2.3.1). Catalysed by threonine synthase: thrC (V4D30_08425), V4D30_08440.

[Reaction sequence 14 (genes listed for only part of it)]
Step 1: Ammonia <=> L-Glutamine. ATP + L-Glutamate + Ammonia <=> ADP + Orthophosphate + L-Glutamine (R00253, EC 6.3.1.2). Catalysed by glutamine synthetase: glnA (V4D30_08400).
Step 2: L-Glutamine <=> Carbamoyl phosphate. 2 ATP + L-Glutamine + HCO3- + H2O <=> 2 ADP + Orthophosphate + L-Glutamate + Carbamoyl phosphate (R00575, EC 6.3.5.5). Catalysed by carbamoyl-phosphate synthase large subunit: carB (V4D30_03775); carbamoyl-phosphate synthase small subunit: carA (V4D30_03765).
Step 3: Carbamoyl phosphate <=> L-Citrulline. Carbamoyl phosphate + L-Ornithine <=> Orthophosphate + L-Citrulline (R01398, EC 2.1.3.3). Catalysed by ornithine carbamoyltransferase: argF (V4D30_00220).
Step 4: L-Citrulline <=> N-(L-Arginino)succinate. ATP + L-Citrulline + L-Aspartate <=> AMP + Diphosphate + N-(L-Arginino)succinate (R01954, EC 6.3.4.5). Catalysed by argininosuccinate synthase: V4D30_02945.
Step 5: N-(L-Arginino)succinate <=> L-Arginine. N-(L-Arginino)succinate <=> Fumarate + L-Arginine (R01086, EC 4.3.2.1). Catalysed by argininosuccinate lyase: argH (V4D30_09815).
Step 6: L-Arginine <=> CO2 + Ammonia. Reaction R13308. No gene is listed for this step.

[Reaction sequence 15]
Step 1: Dimethylallyl diphosphate + Isopentenyl diphosphate <=> Geranyl diphosphate. Dimethylallyl diphosphate + Isopentenyl diphosphate <=> Diphosphate + Geranyl diphosphate (R01658, EC 2.5.1.1). Catalysed by geranylgeranyl diphosphate synthase, type II: V4D30_06745.
Step 2: Geranyl diphosphate + Isopentenyl diphosphate <=> trans,trans-Farnesyl diphosphate. Geranyl diphosphate + Isopentenyl diphosphate <=> Diphosphate + trans,trans-Farnesyl diphosphate (R02003, EC 2.5.1.10). Catalysed by geranylgeranyl diphosphate synthase, type II: V4D30_06745.
Step 3: trans,trans-Farnesyl diphosphate + Isopentenyl diphosphate <=> Geranylgeranyl diphosphate. trans,trans-Farnesyl diphosphate + Isopentenyl diphosphate <=> Diphosphate + Geranylgeranyl diphosphate (R02061, EC 2.5.1.29). Catalysed by geranylgeranyl diphosphate synthase, type II: V4D30_06745.

[Reaction sequence 16 (genes listed for only part of it)]
Step 1: D-Glucose 1-phosphate <=> ADP-glucose. ATP + D-Glucose 1-phosphate <=> Diphosphate + ADP-glucose (R00948, EC 2.7.7.27). Catalysed by glucose-1-phosphate adenylyltransferase: glgC (V4D30_06430).
Step 2: ADP-glucose <=> Amylose. ADP-glucose + Amylose <=> ADP + Amylose (R02421, EC 2.4.1.21). Catalysed by starch synthase: glgA (V4D30_06560).
Step 3: Amylose <=> Starch (R02110, EC 2.4.1.18). Catalysed by 1,4-alpha-glucan branching enzyme: glgB (V4D30_07625).
Step 4: Starch <=> Maltodextrin. Reaction R11261. No gene is listed for this step.
Step 5: Maltodextrin <=> 1-alpha-D-[(1->4)-alpha-D-Glucosyl](n-1)-alpha-D-glucopyranoside. Reaction R01824. No gene is listed for this step.
Step 6: 1-alpha-D-[(1->4)-alpha-D-Glucosyl](n-1)-alpha-D-glucopyranoside <=> alpha,alpha-Trehalose. Reaction R11256. No gene is listed for this step.

[Further reactions]
* trans-Anhydromevalonate 5-phosphate <=> Isopentenyl phosphate. trans-Anhydromevalonate 5-phosphate <=> Isopentenyl phosphate + CO2 (R12895, EC 4.1.1.126). Catalysed by flavin prenyltransferase: V4D30_01705.
* D-Ribulose 1,5-bisphosphate <=> 2-Phosphoglycolate + 3-Phospho-D-glycerate. D-Ribulose 1,5-bisphosphate + Oxygen <=> 3-Phospho-D-glycerate + 2-Phosphoglycolate (R03140, EC 4.1.1.39). Catalysed by ribulose-bisphosphate carboxylase large chain: rbcL (V4D30_03135).
* 2-Phosphoglycolate <=> Glycolate. 2-Phosphoglycolate + H2O <=> Glycolate + Orthophosphate (R01334, EC 3.1.3.18). Catalysed by phosphoglycolate phosphatase: V4D30_06260.
* Glycolate + Oxygen <=> Glyoxylate + Hydrogen peroxide (R00475, EC 1.1.3.15). Catalysed by glycolate dehydrogenase FAD-linked subunit: V4D30_00230, V4D30_08540; glycolate dehydrogenase iron-sulfur subunit: V4D30_00235.
* Glycine <=> L-Serine. 5,10-Methylenetetrahydrofolate + Glycine + H2O <=> Tetrahydrofolate + L-Serine (R00945, EC 2.1.2.1). Catalysed by glycine hydroxymethyltransferase: glyA (V4D30_09945).
* Glycine <=> Ammonia. Glycine + Tetrahydrofolate + NAD+ <=> 5,10-Methylenetetrahydrofolate + Ammonia + CO2 + NADH + H+ (R01221, EC 1.4.1.27). Catalysed by dihydrolipoyl dehydrogenase: lpdA (V4D30_03295); glycine cleavage system H protein: gcvH (V4D30_03290).
* Demethylmenaquinol <=> Menaquinol. Demethylmenaquinol + S-Adenosyl-L-methionine <=> Menaquinol + S-Adenosyl-L-homocysteine (R09736, EC 2.1.1.163). Catalysed by demethylmenaquinone methyltransferase / 2-methoxy-6-polyprenyl-1,4-benzoquinol methylase: V4D30_07860.
* 4-Hydroxybenzoate + all-trans-Polyprenyl diphosphate <=> 4-Hydroxy-3-polyprenylbenzoate. all-trans-Polyprenyl diphosphate + 4-Hydroxybenzoate <=> 4-Hydroxy-3-polyprenylbenzoate + Diphosphate (R05000, EC 2.5.1.39). Catalysed by 4-hydroxybenzoate polyprenyltransferase: V4D30_03325.
* 4-Hydroxy-3-polyprenylbenzoate <=> 2-Polyprenylphenol. 2-Polyprenylphenol + CO2 <=> 4-Hydroxy-3-polyprenylbenzoate (R04985, EC 4.1.1.98). Catalysed by 4-hydroxy-3-polyprenylbenzoate decarboxylase: V4D30_06360; flavin prenyltransferase: V4D30_01705.
* 2-Methoxy-6-all-trans-polyprenyl-1,4-benzoquinol <=> 5-Methoxy-2-methyl-3-(all-trans-polyprenyl)benzene-1,4-diol. S-Adenosyl-L-methionine + 2-Methoxy-6-all-trans-polyprenyl-1,4-benzoquinol <=> S-Adenosyl-L-homocysteine + 5-Methoxy-2-methyl-3-(all-trans-polyprenyl)benzene-1,4-diol (R09737, EC 2.1.1.201). Catalysed by demethylmenaquinone methyltransferase / 2-methoxy-6-polyprenyl-1,4-benzoquinol methylase: V4D30_07860.
* D-Fructose 6-phosphate <=> D-Mannose 6-phosphate. D-Mannose 6-phosphate <=> D-Fructose 6-phosphate (R00772, EC 5.3.1.8). Catalysed by mannose-1-phosphate guanylyltransferase / mannose-6-phosphate isomerase: V4D30_03620.
* D-Mannose 6-phosphate <=> D-Mannose 1-phosphate (R01818, EC 5.4.2.8). Catalysed by phosphomannomutase / phosphoglucomutase: V4D30_03625.
* D-Mannose 1-phosphate <=> GDP-mannose. GTP + D-Mannose 1-phosphate <=> Diphosphate + GDP-mannose (R00885, EC 2.7.7.13). Catalysed by mannose-1-phosphate guanylyltransferase / mannose-6-phosphate isomerase: V4D30_03620.
* Anthraniloyl-CoA <=> 2-Methylquinolin-4-ol. Anthraniloyl-CoA + 2 Malonyl-CoA <=> 2-Methylquinolin-4-ol + 3 CO2 + 3 CoA (R12049, EC 2.3.1.-). Catalysed by acyl carrier protein: acpP (V4D30_01335).
* Indoleglycerol phosphate <=> Indole. Indoleglycerol phosphate <=> Indole + D-Glyceraldehyde 3-phosphate (R02340, EC 4.2.1.20). Catalysed by tryptophan synthase alpha chain: trpA; tryptophan synthase beta chain: trpB; tryptophan synthase beta chain: V4D30_08535.
* L-Methionine <=> S-Adenosyl-L-methionine. Orthophosphate + Diphosphate + S-Adenosyl-L-methionine <=> ATP + L-Methionine + H2O (R00177, EC 2.5.1.6). Catalysed by S-adenosylmethionine synthetase: metK (V4D30_08315).
* Acetyl-CoA + Oxaloacetate <=> Citrate. Citrate + CoA <=> Acetyl-CoA + H2O + Oxaloacetate (R00351, EC 2.3.3.3). Catalysed by citrate (Re)-synthase: V4D30_00580.
* (S)-Malate <=> Oxaloacetate. (S)-Malate + NAD+ <=> Oxaloacetate + NADH + H+ (R00342, EC 1.1.1.37). Catalysed by malate dehydrogenase: mdh (V4D30_05745).

The pathway described above: Biosynthesis of secondary metabolites - Thermodesulfovibrio autotrophicus
KEGG pathway taut01110
Class: Pathway map
